A KEGG organism pathway
Organism: Shigella flexneri 8401 (serotype 5b) (Prokaryotes > Bacteria > Enterobacteria > Shigella)
Projected from a reference pathway through KEGG orthologs, so not all of it need apply to this organism.

Reactions:
Daidzin => Daidzein. Daidzin + H2O <=> Daidzein + beta-D-Glucose (R13051, EC 3.2.1.21). Catalysed by beta-glucosidase: bglX (SFV_2208).
Genistin => Genistein. Genistin + H2O <=> Genistein + beta-D-Glucose (R13052, EC 3.2.1.21). Catalysed by beta-glucosidase: bglX.
Isoquercitrin => Quercetin. Isoquercitrin + H2O <=> Quercetin + beta-D-Glucose (R13065, EC 3.2.1.21). Catalysed by beta-glucosidase: bglX.
Naringenin 7-O-beta-D-glucoside => Naringenin. Naringenin 7-O-beta-D-glucoside + H2O <=> Naringenin + beta-D-Glucose (R13081, EC 3.2.1.21). Catalysed by beta-glucosidase: bglX.

The pathway described above: Degradation of flavonoids - Shigella flexneri 8401 (serotype 5b)
KEGG pathway sfv00946
Class: Metabolism > Biosynthesis of other secondary metabolites

Flavonoids are polyphenolic compounds with the C6-C3-C6 skeleton structure. Natural flavonoids, including their O-glycoside and C-glycoside forms, are synthesized as plant secondary metabolites and thus ubiquitously found in foods of plant origin. Because of the potential health benefits of dietary flavonoids, there has been much interest in characterizing the involvement of gut microbiome and identifying key metabolites and their interactions. For example, equol metabolized from soy products is known to have estrogenic activity.
